Clostridium difficile CD196 (MrKort/sbml-glpk_converter): Peptide metabolism
Organism: Clostridioides difficile CD196
18 reactions and 7 genes.

1. Hydrolysis of L-alanyl-L-aspartate, EC 3.4.11.23
   H2O + L-alanyl-L-aspartate ⇌ L-aspartate(1-) + L-alanine  (cytosol)
   Genes: 645462.11.peg.2326 or 645462.11.peg.2480 or 645462.11.peg.2605 or 645462.11.peg.695 or 645462.11.peg.1609 or 645462.11.peg.104 or 645462.11.peg.1222

2. Hydrolysis of L-alanyl-L-glutamine, EC 3.4.11.23
   H2O + L-alanyl-L-glutamine ⇌ L-glutamine + L-alanine  (cytosol)
   Genes: 645462.11.peg.2326 or 645462.11.peg.2480 or 645462.11.peg.2605 or 645462.11.peg.695 or 645462.11.peg.1609 or 645462.11.peg.104 or 645462.11.peg.1222

3. Hydrolysis of L-alanyl-L-glutamate, EC 3.4.11.23
   H2O + L-alanyl-L-glutamate ⇌ L-glutamate(1-) + L-alanine  (cytosol)
   Genes: 645462.11.peg.2326 or 645462.11.peg.2480 or 645462.11.peg.2605 or 645462.11.peg.695 or 645462.11.peg.1609 or 645462.11.peg.104 or 645462.11.peg.1222

4. Hydrolysis of L-alanylglycine, EC 3.4.11.23
   H2O + L-alanylglycine ⇌ Glycine + L-alanine  (cytosol)
   Genes: 645462.11.peg.2326 or 645462.11.peg.2480 or 645462.11.peg.2605 or 645462.11.peg.695 or 645462.11.peg.1609 or 645462.11.peg.104 or 645462.11.peg.1222

5. Hydrolysis of L-alanyl-L-histidine, EC 3.4.11.23
   H2O + L-alanyl-L-histidine ⇌ L-alanine + L-histidine  (cytosol)
   Genes: 645462.11.peg.2326 or 645462.11.peg.2480 or 645462.11.peg.2605 or 645462.11.peg.695 or 645462.11.peg.1609 or 645462.11.peg.104 or 645462.11.peg.1222

6. Hydrolysis of L-alanyl-L-leucine, EC 3.4.11.23
   H2O + L-alanyl-L-leucine ⇌ L-alanine + L-leucine  (cytosol)
   Genes: 645462.11.peg.2326 or 645462.11.peg.2480 or 645462.11.peg.2605 or 645462.11.peg.695 or 645462.11.peg.1609 or 645462.11.peg.104 or 645462.11.peg.1222

7. Hydrolysis of L-alanyl-L-threonine, EC 3.4.11.23
   H2O + L-alanyl-L-threonine ⇌ L-alanine + L-threonine  (cytosol)
   Genes: 645462.11.peg.2326 or 645462.11.peg.2480 or 645462.11.peg.2605 or 645462.11.peg.695 or 645462.11.peg.1609 or 645462.11.peg.104 or 645462.11.peg.1222

8. Hydrolysis of L-methionyl-L-alanine, EC 3.4.11.23
   H2O + L-methionyl-L-alanine ⇌ L-alanine + L-methionine  (cytosol)
   Genes: 645462.11.peg.2326 or 645462.11.peg.2480 or 645462.11.peg.2605 or 645462.11.peg.1609 or 645462.11.peg.104 or 645462.11.peg.1222 or 645462.11.peg.695

9. Hydrolysis of Glycyl-L-methionine, EC 3.4.11.23
   H2O + Glycyl-L-methionine ⇌ Glycine + L-methionine  (cytosol)
   Genes: 645462.11.peg.2326 or 645462.11.peg.2480 or 645462.11.peg.2605 or 645462.11.peg.695 or 645462.11.peg.1609 or 645462.11.peg.104 or 645462.11.peg.1222

10. Hydrolysis of Glycyl-L-asparagine, EC 3.4.11.23
   H2O + Glycyl-L-asparagine ⇌ Glycine + L-asparagine  (cytosol)
   Genes: 645462.11.peg.2326 or 645462.11.peg.2480 or 645462.11.peg.2605 or 645462.11.peg.695 or 645462.11.peg.1609 or 645462.11.peg.104 or 645462.11.peg.1222

11. Hydrolysis of Glycyl-L-aspartate, EC 3.4.11.23
   H2O + Glycyl-L-aspartate ⇌ Glycine + L-aspartate(1-)  (cytosol)
   Genes: 645462.11.peg.2326 or 645462.11.peg.2480 or 645462.11.peg.2605 or 645462.11.peg.695 or 645462.11.peg.1609 or 645462.11.peg.104 or 645462.11.peg.1222

12. Hydrolysis of Glycyl-L-glutamine, EC 3.4.11.23
   H2O + Glycyl-L-glutamine ⇌ Glycine + L-glutamine  (cytosol)
   Genes: 645462.11.peg.2326 or 645462.11.peg.2480 or 645462.11.peg.2605 or 645462.11.peg.695 or 645462.11.peg.1609 or 645462.11.peg.104 or 645462.11.peg.1222

13. Hydrolysis of Glycyl-L-glutamate, EC 3.4.11.23
   H2O + Glycyl-L-glutamate ⇌ L-glutamate(1-) + Glycine  (cytosol)
   Genes: 645462.11.peg.2326 or 645462.11.peg.2480 or 645462.11.peg.2605 or 645462.11.peg.695 or 645462.11.peg.1609 or 645462.11.peg.104 or 645462.11.peg.1222

14. hydrolysis of Glycylleucine in the small intestine for cellular uptake, EC 3.4.11.2
   H2O + Glycylleucine ⇌ Glycine + L-leucine  (cytosol)
   Genes: 645462.11.peg.2326 or 645462.11.peg.2480 or 645462.11.peg.2605 or 645462.11.peg.695 or 645462.11.peg.1609 or 645462.11.peg.104 or 645462.11.peg.1222

15. hydrolysis of glycylphenylalanine, EC 3.4.11.2, 3.4.13
   H2O + Glycylphenylalanine ⇌ Glycine + L-phenylalanine  (cytosol)
   Genes: 645462.11.peg.2326 or 645462.11.peg.2480 or 645462.11.peg.2605 or 645462.11.peg.695 or 645462.11.peg.1609 or 645462.11.peg.104 or 645462.11.peg.1222

16. hydrolysis of Prolylglycine in the small intestine for cellular uptake, EC 3.4.13.18
   H2O + Glycylproline ⇌ Glycine + L-proline  (cytosol)
   Genes: 645462.11.peg.2326 or 645462.11.peg.2480 or 645462.11.peg.2605 or 645462.11.peg.695 or 645462.11.peg.1609 or 645462.11.peg.104 or 645462.11.peg.1222

17. Hydrolysis of Glycyl-L-tyrosine, EC 3.4.11.23
   H2O + Glycyl-L-tyrosine ⇌ Glycine + L-tyrosine  (cytosol)
   Genes: 645462.11.peg.2326 or 645462.11.peg.2480 or 645462.11.peg.2605 or 645462.11.peg.695 or 645462.11.peg.1609 or 645462.11.peg.104 or 645462.11.peg.1222

18. Gly-Cys aminopeptidase
   H2O + Gly-Cys → Glycine + L-cysteine  (cytosol)
   Genes: 645462.11.peg.2326 or 645462.11.peg.2480 or 645462.11.peg.2605 or 645462.11.peg.695 or 645462.11.peg.1609 or 645462.11.peg.104 or 645462.11.peg.1222

Genes: 645462.11.peg.2326, 645462.11.peg.2480, 645462.11.peg.2605, 645462.11.peg.695, 645462.11.peg.1609, 645462.11.peg.104, 645462.11.peg.1222